One subsystem of AGORA2 Klebsiella pneumoniae UHKPC32, a genome-scale metabolic model of Klebsiella pneumoniae UHKPC32, version 2.01: 18 reactions and 9 genes.
Reactions are grouped by the subsystem they have in other AGORA2 strains.

- L-alanyl-L-aspartate + H2O <-> L-alanine + L-aspartate in the cytoplasm. Hydrolysis of L-alanyl-L-aspartate (EC 3.4.11.23), encoded by HK48_RS03095 or WP_002904806.1 or HK48_RS07505 or HK48_RS13655 or HK48_RS08215 or HK48_RS04735 or HK48_RS15295 or HK48_RS22185 or WP_002913953.1 or HK48_RS15295. MetaNetX MNXR63966.
- L-alanyl-L-glutamine + H2O <-> L-alanine + L-glutamine in the cytoplasm. Hydrolysis of L-alanyl-L-glutamine (EC 3.4.11.23), encoded by HK48_RS03095 or WP_002904806.1 or HK48_RS07505 or HK48_RS13655 or HK48_RS08215 or HK48_RS04735 or HK48_RS15295 or HK48_RS22185 or WP_002913953.1 or HK48_RS15295. MetaNetX MNXR63967.
- L-alanyl-L-glutamate + H2O <-> L-alanine + L-glutamate in the cytoplasm. Hydrolysis of L-alanyl-L-glutamate (EC 3.4.11.23), encoded by HK48_RS07505 or WP_002904806.1 or HK48_RS03095 or HK48_RS13655 or HK48_RS08215 or HK48_RS04735 or HK48_RS15295 or WP_002913953.1 or HK48_RS22185 or HK48_RS15295. MetaNetX MNXR46338.
- L-alanylglycine + H2O <-> L-alanine + Glycine in the cytoplasm. Hydrolysis of L-alanylglycine (EC 3.4.11.23), encoded by HK48_RS07505 or HK48_RS03095 or WP_002904806.1 or HK48_RS13655 or HK48_RS08215 or HK48_RS04735 or HK48_RS15295 or WP_002913953.1 or HK48_RS22185 or HK48_RS15295. MetaNetX MNXR63968.
- L-alanyl-L-histidine + H2O <-> L-alanine + L-histidine in the cytoplasm. Hydrolysis of L-alanyl-L-histidine (EC 3.4.11.23), encoded by HK48_RS07505 or HK48_RS03095 or WP_002904806.1 or HK48_RS13655 or HK48_RS08215 or HK48_RS04735 or HK48_RS15295 or HK48_RS22185 or WP_002913953.1 or HK48_RS15295. MetaNetX MNXR63969.
- L-alanyl-L-leucine + H2O <-> L-alanine + L-leucine in the cytoplasm. Hydrolysis of L-alanyl-L-leucine (EC 3.4.11.23), encoded by HK48_RS03095 or WP_002904806.1 or HK48_RS07505 or HK48_RS13655 or HK48_RS08215 or HK48_RS04735 or HK48_RS15295 or HK48_RS22185 or WP_002913953.1 or HK48_RS15295. MetaNetX MNXR14387.
- L-alanyl-L-threonine + H2O <-> L-alanine + L-threonine in the cytoplasm. Hydrolysis of L-alanyl-L-threonine (EC 3.4.11.23), encoded by HK48_RS07505 or HK48_RS03095 or WP_002904806.1 or HK48_RS13655 or HK48_RS08215 or HK48_RS04735 or HK48_RS15295 or WP_002913953.1 or HK48_RS22185 or HK48_RS15295. MetaNetX MNXR80879.
- H2O + L-methionyl-L-alanine <-> L-alanine + L-methionine in the cytoplasm. Hydrolysis of L-methionyl-L-alanine (EC 3.4.11.23), encoded by HK48_RS03095 or WP_002904806.1 or HK48_RS07505 or HK48_RS13655 or HK48_RS08215 or HK48_RS04735 or HK48_RS15295 or WP_002913953.1 or HK48_RS22185 or HK48_RS15295. MetaNetX MNXR80876.
- Glycyl-L-methionine + H2O <-> Glycine + L-methionine in the cytoplasm. Hydrolysis of Glycyl-L-methionine (EC 3.4.11.23), encoded by WP_002904806.1 or HK48_RS03095 or HK48_RS07505 or HK48_RS13655 or HK48_RS08215 or HK48_RS04735 or HK48_RS15295 or WP_002913953.1 or HK48_RS22185 or HK48_RS15295. MetaNetX MNXR63965.
- Glycyl-L-asparagine + H2O <-> L-asparagine + Glycine in the cytoplasm. Hydrolysis of Glycyl-L-asparagine (EC 3.4.11.23), encoded by HK48_RS07505 or WP_002904806.1 or HK48_RS03095 or HK48_RS13655 or HK48_RS08215 or HK48_RS04735 or HK48_RS15295 or WP_002913953.1 or HK48_RS22185 or HK48_RS15295. MetaNetX MNXR63971.
- Glycyl-L-aspartate + H2O <-> L-aspartate + Glycine in the cytoplasm. Hydrolysis of Glycyl-L-aspartate (EC 3.4.11.23), encoded by HK48_RS07505 or HK48_RS03095 or WP_002904806.1 or HK48_RS13655 or HK48_RS08215 or HK48_RS04735 or HK48_RS15295 or HK48_RS22185 or WP_002913953.1 or HK48_RS15295. MetaNetX MNXR63975.
- Glycyl-L-glutamine + H2O <-> L-glutamine + Glycine in the cytoplasm. Hydrolysis of Glycyl-L-glutamine (EC 3.4.11.23), encoded by WP_002904806.1 or HK48_RS03095 or HK48_RS07505 or HK48_RS13655 or HK48_RS08215 or HK48_RS04735 or HK48_RS15295 or WP_002913953.1 or HK48_RS22185 or HK48_RS15295. MetaNetX MNXR63972.
- Glycyl-L-glutamate + H2O <-> L-glutamate + Glycine in the cytoplasm. Hydrolysis of Glycyl-L-glutamate (EC 3.4.11.23), encoded by WP_002904806.1 or HK48_RS03095 or HK48_RS07505 or HK48_RS13655 or HK48_RS08215 or HK48_RS04735 or HK48_RS15295 or WP_002913953.1 or HK48_RS22185 or HK48_RS15295. MetaNetX MNXR63973.
- Glycylleucine + H2O <-> Glycine + L-leucine in the cytoplasm. Hydrolysis of Glycylleucine (EC 3.4.11.2), encoded by HK48_RS07505 or HK48_RS03095 or WP_002904806.1 or HK48_RS13655 or HK48_RS08215 or HK48_RS04735 or HK48_RS15295 or WP_002913953.1 or HK48_RS22185 or HK48_RS15295. MetaNetX MNXR100349.
- Glycylphenylalanine + H2O <-> Glycine + L-phenylalanine in the cytoplasm. Hydrolysis of Glycylphenylalanine (EC 3.4.11.2), encoded by HK48_RS07505 or HK48_RS03095 or WP_002904806.1 or HK48_RS13655 or HK48_RS08215 or HK48_RS04735 or HK48_RS15295 or HK48_RS22185 or WP_002913953.1 or HK48_RS15295. MetaNetX MNXR100357.
- Glycylproline + H2O <-> Glycine + L-proline in the cytoplasm. Hydrolysis of Prolylglycine (EC 3.4.13.18), encoded by HK48_RS07505 or HK48_RS03095 or WP_002904806.1 or HK48_RS13655 or HK48_RS08215 or HK48_RS04735 or HK48_RS15295 or WP_002913953.1 or HK48_RS22185 or HK48_RS15295. MetaNetX MNXR100360.
- Glycyl-L-tyrosine + H2O <-> Glycine + L-tyrosine in the cytoplasm. Hydrolysis of Glycyl-L-tyrosine (EC 3.4.11.23), encoded by HK48_RS07505 or WP_002904806.1 or HK48_RS03095 or HK48_RS13655 or HK48_RS08215 or HK48_RS04735 or HK48_RS15295 or WP_002913953.1 or HK48_RS22185 or HK48_RS15295. MetaNetX MNXR29607.
- Gly-Cys + H2O -> L-cysteine + Glycine in the cytoplasm. Gly-Cys aminopeptidase, encoded by HK48_RS03095 or WP_002904806.1 or HK48_RS07505 or HK48_RS13655 or HK48_RS08215 or HK48_RS04735 or HK48_RS15295 or HK48_RS22185 or WP_002913953.1 or HK48_RS15295. MetaNetX MNXR29604.

Subsystem: Peptide metabolism